AGORA2 Roseburia nov ERR2221407: Pentose phosphate pathway
Organism: Roseburia nov ERR2221407
16 reactions and 19 genes.

reaction | equation | compartment | EC | gene rule | PMID
2-dehydro-3-deoxy-D-gluconate-6-phosphate | 2-Dehydro-3-deoxy-D-gluconate 6-phosphate <=> Glyceraldehyde 3-phosphate + Pyruvate | cytosol | 4.1.2.14 | ERR2221407.contigs.RAST.CDS.1584 and ERR2221407.contigs.RAST.CDS.1584 | -
2-Deoxy-D-ribose-5-phosphate acetaldehyde-lyase | 2-deoxy-D-ribose 5-phosphate(2-) <=> Acetaldehyde + Glyceraldehyde 3-phosphate | cytosol | 4.1.2.4 | ERR2221407.contigs.RAST.CDS.2305 | -
Transaldolase | Glyceraldehyde 3-phosphate + Sedoheptulose 7-phosphate <=> D-Erythrose 4-phosphate + D-Fructose 6-phosphate | cytosol | 2.2.1.2 | ERR2221407.contigs.RAST.CDS.2302 | -
Sedoheptulose 1,7-bisphosphate D-glyceraldehyde-3-phosphate-lyase | Sedoheptulose 1,7-bisphosphate <=> Dihydroxyacetone phosphate + D-Erythrose 4-phosphate | cytosol | 4.1.2.13 | ERR2221407.contigs.RAST.CDS.841 | -
Transketolase | D-Erythrose 4-phosphate + D-xylulose 5-phosphate(2-) <=> D-Fructose 6-phosphate + Glyceraldehyde 3-phosphate | cytosol | 2.2.1.1 | (ERR2221407.contigs.RAST.CDS.2300 or ERR2221407.contigs.RAST.CDS.2763) or (ERR2221407.contigs.RAST.CDS.2301 or ERR2221407.contigs.RAST.CDS.2762) | -
Transketolase | alpha-D-Ribose 5-phosphate + D-xylulose 5-phosphate(2-) <=> Glyceraldehyde 3-phosphate + Sedoheptulose 7-phosphate | cytosol | 2.2.1.1 | (ERR2221407.contigs.RAST.CDS.2300 or ERR2221407.contigs.RAST.CDS.2763) or (ERR2221407.contigs.RAST.CDS.2762 or ERR2221407.contigs.RAST.CDS.2301) | -
ATPSedoheptulose 7-phosphate 1-phosphotransferase | ATP + Sedoheptulose 7-phosphate => ADP + H+ + Sedoheptulose 1,7-bisphosphate | cytosol | 2.7.1.11 | ERR2221407.contigs.RAST.CDS.1338 or ERR2221407.contigs.RAST.CDS.1017 or ERR2221407.contigs.RAST.CDS.2758 | -
Phosphopentomutase | alpha-D-Ribose 1-phosphate <=> alpha-D-Ribose 5-phosphate | cytosol | 5.4.2.-, 5.4.2.2, 5.4.2.7 | ERR2221407.contigs.RAST.CDS.2306 | -
Phosphoribosylpyrophosphate Synthetase | ATP + alpha-D-Ribose 5-phosphate <=> AMP + H+ + 5-Phospho-alpha-D-ribose 1-diphosphate | cytosol | 2.7.6.1 | ERR2221407.contigs.RAST.CDS.1416 | -
Ribose-5-Phosphate Isomerase | alpha-D-Ribose 5-phosphate <=> D-ribulose 5-phosphate(2-) | cytosol | 5.3.1.6 | ERR2221407.contigs.RAST.CDS.1657 | -
Ribulose 5-Phosphate 3-Epimerase | D-ribulose 5-phosphate(2-) <=> D-xylulose 5-phosphate(2-) | cytosol | 5.1.3.1 | ERR2221407.contigs.RAST.CDS.1208 | -
D-Xylulose 5-phosphate D-glyceraldehyde-3-phosphate-lyase | phosphate + D-xylulose 5-phosphate(2-) => Acetyl phosphate + Glyceraldehyde 3-phosphate + H2O | cytosol | 4.1.2.22 | ERR2221407.contigs.RAST.CDS.3308 | -
D-Ribulokinase | ATP + D-ribulose => ADP + H+ + D-ribulose 5-phosphate(2-) | cytosol | 2.7.1.47 | ERR2221407.contigs.RAST.CDS.222 or ERR2221407.contigs.RAST.CDS.635 | -
L-ribulokinase (L-ribulose) | ATP + L-Ribulose => ADP + H+ + L-Ribulose 5-phosphate | cytosol | 2.7.1.16 | ERR2221407.contigs.RAST.CDS.635 or ERR2221407.contigs.RAST.CDS.222 | -
Xylulokinase | ATP + D-xylulose => ADP + H+ + D-xylulose 5-phosphate(2-) | cytosol | 2.7.1.17 | ERR2221407.contigs.RAST.CDS.1678 | -
2-Deoxy-D-Ribose 1-Phosphate 1, 5-Phosphomutase Ec:5.4.2.7 | 2-Deoxy-D-ribose 1-phosphate <=> 2-deoxy-D-ribose 5-phosphate(2-) | cytosol | 5.4.2.7 | ERR2221407.contigs.RAST.CDS.2306 | -

Genes: ERR2221407.contigs.RAST.CDS.2305, ERR2221407.contigs.RAST.CDS.1584, ERR2221407.contigs.RAST.CDS.841, ERR2221407.contigs.RAST.CDS.1338, ERR2221407.contigs.RAST.CDS.1017, ERR2221407.contigs.RAST.CDS.2758, ERR2221407.contigs.RAST.CDS.2306, ERR2221407.contigs.RAST.CDS.1416, ERR2221407.contigs.RAST.CDS.222, ERR2221407.contigs.RAST.CDS.635, ERR2221407.contigs.RAST.CDS.1208, ERR2221407.contigs.RAST.CDS.1657, ERR2221407.contigs.RAST.CDS.2302, ERR2221407.contigs.RAST.CDS.2300, ERR2221407.contigs.RAST.CDS.2763, ERR2221407.contigs.RAST.CDS.2762, ERR2221407.contigs.RAST.CDS.2301, ERR2221407.contigs.RAST.CDS.3308, ERR2221407.contigs.RAST.CDS.1678